D-Glutamine and D-glutamate metabolism in Lactobacillus johnsonii (strain CNCM I-12250 / La1 / NCC 533)
Subsystem of Path2Models BMID000000140939, a genome-scale metabolic model of Lactobacillus johnsonii (strain CNCM I-12250 / La1 / NCC 533). It holds 5 reactions and 14 genes.
The model assigns no subsystems; reactions are grouped by the KEGG pathway of their KEGG reaction, so a group may be only a fragment of its pathway. Arrows are two-way because the pipeline did not curate directions.

- H2O + L-glutamine zwitterion <-> NH4(+) + L-glutamate in the intracellular. L-Glutamine amidohydrolase (EC 1.4.1.13, 1.4.7.1, 3.5.1.2, 3.5.1.38, 4.3.3.6, 6.3.5.4, 6.3.5.5), encoded by LJ0713 or LJ1614 or MetaCyc_GJN3_141_MONOMER or MetaCyc_GJN3_570_MONOMER or MetaCyc_GJN3_1048_MONOMER or MetaCyc_GJN3_1049_MONOMER or MetaCyc_GJN3_1140_MONOMER or MetaCyc_GJN3_1141_MONOMER.
- L-glutamate <-> D-glutamate in the intracellular. glutamate racemase (EC 5.1.1.3), encoded by LJ0482 or MetaCyc_GJN3_506_MONOMER.
- H(+) + ADP + phosphate + UDP-N-acetylmuramoyl-L-alanyl-D-glutamate(4-) <-> UDP-N-acetylmuramoyl-L-alaninate(3-) + ATP + D-glutamate in the intracellular. UDP-N-acetylmuramoyl-L-alanine:D-glutamate ligase(ADP-forming) (EC 6.3.2.9), encoded by LJ0971 or MetaCyc_GJN3_835_MONOMER.
- NH4(+) + D-glutamate <-> D-glutamine + H2O in the intracellular. D-Glutamine amidohydrolase (EC 3.5.1.2, 3.5.1.35, 3.5.1.38), encoded by LJ0713.
- H(+) + UDP-N-acetylmuramoyl-L-alaninate(3-) + ADP + phosphate <-> ATP + L-alanine zwitterion + UDP-N-acetyl-alpha-D-muramate in the intracellular. UDP-N-acetylmuramate:L-alanine ligase (ADP-forming) (EC 6.3.2.8), encoded by LJ1663 or MetaCyc_GJN3_1482_MONOMER.

Genes: LJ0713, LJ1614, MetaCyc_GJN3_141_MONOMER, MetaCyc_GJN3_570_MONOMER, MetaCyc_GJN3_1048_MONOMER, MetaCyc_GJN3_1049_MONOMER, MetaCyc_GJN3_1140_MONOMER, MetaCyc_GJN3_1141_MONOMER, LJ1663, MetaCyc_GJN3_1482_MONOMER, LJ0971, MetaCyc_GJN3_835_MONOMER, LJ0482, MetaCyc_GJN3_506_MONOMER